model_tgondii_dss (BioSystemsUM/merlinv4_paper): Tyrosine metabolism
Organism: Toxoplasma gondii ME49
12 reactions and 4 genes.

- H2O + Oxygen + Dopamine <=> Ammonia + 3,4-Dihydroxyphenylacetaldehyde + Hydrogen peroxide in the inside. Dopamine + H2O + Oxygen <=> 3,4-Dihydroxyphenylacetaldehyde + Ammonia + Hydrogen peroxide (EC 1.4.3.4, 1.4.9.2, 1.4.3.21), encoded by LSD1 [TGME49_242415].
- L-Tyrosine + 2-Oxoglutarate <=> L-Glutamate + 3-(4-Hydroxyphenyl)pyruvate in the inside. L-Tyrosine + 2-Oxoglutarate <=> 3-(4-Hydroxyphenyl)pyruvate + L-Glutamate (EC 2.6.1.57, 2.6.1.5, 2.6.1.1, 2.6.1.9), encoded by TGME49_248600 or TGME49_310680.
- L-Noradrenaline + H2O + Oxygen <=> Ammonia + 3,4-Dihydroxymandelaldehyde + Hydrogen peroxide in the inside. L-Noradrenaline + H2O + Oxygen <=> 3,4-Dihydroxymandelaldehyde + Ammonia + Hydrogen peroxide (EC 1.4.3.4), encoded by LSD1 [TGME49_242415].
- 3,4-Dihydroxyphenylethyleneglycol + NAD+ <=> H+ + 3,4-Dihydroxymandelaldehyde + NADH in the inside. 3,4-Dihydroxyphenylethyleneglycol + NAD+ <=> 3,4-Dihydroxymandelaldehyde + NADH + H+ (EC 1.1.1.1), encoded by TGME49_311780.
- H2O + Oxygen + L-Adrenaline <=> Methylamine + 3,4-Dihydroxymandelaldehyde + Hydrogen peroxide in the inside. L-Adrenaline + H2O + Oxygen <=> 3,4-Dihydroxymandelaldehyde + Methylamine + Hydrogen peroxide (EC 1.4.3.4), encoded by LSD1 [TGME49_242415].
- L-Metanephrine + H2O + Oxygen <=> 3-Methoxy-4-hydroxyphenylglycolaldehyde + Methylamine + Hydrogen peroxide in the inside. L-Metanephrine + H2O + Oxygen <=> 3-Methoxy-4-hydroxyphenylglycolaldehyde + Hydrogen peroxide + Methylamine (EC 1.4.3.4), encoded by LSD1 [TGME49_242415].
- H2O + Oxygen + L-Normetanephrine <=> 3-Methoxy-4-hydroxyphenylglycolaldehyde + Ammonia + Hydrogen peroxide in the inside. L-Normetanephrine + H2O + Oxygen <=> 3-Methoxy-4-hydroxyphenylglycolaldehyde + Ammonia + Hydrogen peroxide (EC 1.4.3.4), encoded by LSD1 [TGME49_242415].
- L-Dopachrome + 3,4-Dihydroxy-L-phenylalanine <=> 2-Carboxy-2,3-dihydro-5,6-dihydroxyindole + Dopaquinone in the inside. L-Dopachrome + 3,4-Dihydroxy-L-phenylalanine <=> 2-Carboxy-2,3-dihydro-5,6-dihydroxyindole + Dopaquinone, no gene assigned.
- Dopaquinone <=> 2-Carboxy-2,3-dihydro-5,6-dihydroxyindole in the inside. Dopaquinone <=> 2-Carboxy-2,3-dihydro-5,6-dihydroxyindole, no gene assigned.
- L-Dopachrome <=> 5,6-Dihydroxyindole + CO2 in the inside. L-Dopachrome <=> 5,6-Dihydroxyindole + CO2, no gene assigned.
- H2O + Oxygen + Tyramine <=> Ammonia + Hydrogen peroxide + 4-Hydroxyphenylacetaldehyde in the inside. Tyramine + H2O + Oxygen <=> 4-Hydroxyphenylacetaldehyde + Ammonia + Hydrogen peroxide (EC 1.4.3.4, 1.4.9.2, 1.4.3.21), encoded by LSD1 [TGME49_242415].
- H2O + Oxygen + 3-Methoxytyramine <=> Ammonia + 3-Methoxy-4-hydroxyphenylacetaldehyde + Hydrogen peroxide in the inside. 3-Methoxytyramine + H2O + Oxygen <=> 3-Methoxy-4-hydroxyphenylacetaldehyde + Hydrogen peroxide + Ammonia (EC 1.4.3.4), encoded by LSD1 [TGME49_242415].